biotin biosynthesis I in Clostridium sp. CAG:7
Subsystem of 1262832.0 (lanl/friendlyNets), a genome-scale metabolic model of Clostridium sp. CAG:7. It holds 9 reactions and 3 genes.
The model file names no subsystems; reactions are grouped by the subsystem or pathway that their identifiers have in BiGG, VMH, KEGG or MetaCyc, so a group may be only a fragment of its pathway.

reaction | equation | compartment | EC | gene rule | PMID
rxn41452_c0 | S-Adenosyl-L-methionine + Malonyl-acyl-carrierprotein- → S-Adenosyl-homocysteine + Malonyl-acp-methyl-ester | cytosol | 2.1.1.197 | - | -
rxn47768_c0: 3-oxo-glutaryl-[acp] methyl ester synthase | Malonyl-acp-methyl-ester + Malonyl-acyl-carrierprotein- ⇌ CO2 + ACP + 3-Ketoglutaryl-ACP-methyl-ester | cytosol | - | CCY44760.1 | -
rxn21857_c0: 3-oxo-glutaryl-[acp] methyl ester reductase | 3-Ketoglutaryl-ACP-methyl-ester + NADPH + H+ ⇌ 3-Hydroxyglutaryl-ACP-methyl-ester + NADP | cytosol | 1.1.1.100 | CCY44759.1 | -
rxn21858_c0: RXN-11477 | 3-Hydroxyglutaryl-ACP-methyl-ester → Enoylglutaryl-ACP-methyl-esters + H2O | cytosol | 4.2.1.59 | CCY44762.1 | -
rxn21859_c0: RXN-11478 | NADPH + H+ + Enoylglutaryl-ACP-methyl-esters → Glutaryl-ACP-methyl-esters + NADP | cytosol | 1.3.1.10 | - | -
rxn21860_c0: RXN-11479 | Malonyl-acyl-carrierprotein- + Glutaryl-ACP-methyl-esters → CO2 + ACP + 3-Ketopimeloyl-ACP-methyl-esters | cytosol | 2.3.1.41 | - | -
rxn21861_c0: 3-oxo-pimeloyl-[acp] methyl ester reductase | 3-Ketopimeloyl-ACP-methyl-esters + NADPH + H+ ⇌ NADP + 3-hydroxypimeloyl-ACP-methyl-esters | cytosol | 1.1.1.100 | CCY44759.1 | -
rxn21862_c0: RXN-11481 | 3-hydroxypimeloyl-ACP-methyl-esters → Enoylpimeloyl-ACP-methyl-esters + H2O | cytosol | 4.2.1.59 | CCY44762.1 | -
rxn21863_c0: RXN-11482 | NADPH + H+ + Enoylpimeloyl-ACP-methyl-esters → NADP + O-[S-(6-methoxycarbonylhexanoyl)pantetheine-4'-phosphoryl]-L-serine(1-) residue | cytosol | 1.3.1.10 | - | -